Metabolic pathways - Moraxella nasovis (part 1 of 5)
KEGG pathway mns01100
Organism: Moraxella nasovis (Prokaryotes > Bacteria > other Gammaproteobacteria > Moraxella)
The steps and any description are KEGG's general ones. This genome's genes are matched to them by orthology.
Class: Pathway map

## Fatty acid biosynthesis, elongation (module M00083, complete in this genome)
1. Acetyl-[acyl-carrier protein] + Malonyl-[acyl-carrier protein] <=> Acetoacetyl-[acp]. Acetyl-[acyl-carrier protein] + Malonyl-[acyl-carrier protein] <=> Acetoacetyl-[acp] + CO2 + Acyl-carrier protein (R04355, EC 2.3.1.179, 2.3.1.41). Catalysed by 3-oxoacyl-[acyl-carrier-protein] synthase I: LU293_03780; 3-oxoacyl-[acyl-carrier-protein] synthase II: fabF (LU293_04950).
2. Acetoacetyl-[acp] <=> (3R)-3-Hydroxybutanoyl-[acyl-carrier protein]. (3R)-3-Hydroxybutanoyl-[acyl-carrier protein] + NADP+ <=> Acetoacetyl-[acp] + NADPH + H+ (R04533, EC 1.1.1.100). Catalysed by 3-oxoacyl-[acyl-carrier protein] reductase: fabG (LU293_06255), LU293_08415.
3. (3R)-3-Hydroxybutanoyl-[acyl-carrier protein] <=> But-2-enoyl-[acyl-carrier protein]. (3R)-3-Hydroxybutanoyl-[acyl-carrier protein] <=> But-2-enoyl-[acyl-carrier protein] + H2O (R04428, EC 4.2.1.59). Catalysed by 3-hydroxyacyl-[acyl-carrier-protein] dehydratase: fabZ (LU293_01310).
4. But-2-enoyl-[acyl-carrier protein] <=> Butyryl-[acp]. Butyryl-[acp] + NAD+ <=> But-2-enoyl-[acyl-carrier protein] + NADH + H+ (R04429, EC 1.3.1.9). Catalysed by enoyl-[acyl-carrier protein] reductase I: LU293_08470. Alternatively: Butyryl-[acp] + NADP+ <=> But-2-enoyl-[acyl-carrier protein] + NADPH + H+ (R04430, EC 1.3.1.10). Catalysed by enoyl-[acyl-carrier protein] reductase I: LU293_08470.
5. Butyryl-[acp] + Malonyl-[acyl-carrier protein] <=> 3-Oxohexanoyl-[acp]. Butyryl-[acp] + Malonyl-[acyl-carrier protein] <=> 3-Oxohexanoyl-[acp] + CO2 + Acyl-carrier protein (R04952, EC 2.3.1.179, 2.3.1.41). Catalysed by 3-oxoacyl-[acyl-carrier-protein] synthase I: LU293_03780; 3-oxoacyl-[acyl-carrier-protein] synthase II: fabF.
6. 3-Oxohexanoyl-[acp] <=> (3R)-3-Hydroxyhexanoyl-[acyl-carrier protein]. (3R)-3-Hydroxyhexanoyl-[acyl-carrier protein] + NADP+ <=> 3-Oxohexanoyl-[acp] + NADPH + H+ (R04953, EC 1.1.1.100). Catalysed by 3-oxoacyl-[acyl-carrier protein] reductase: fabG, LU293_08415.
7. (3R)-3-Hydroxyhexanoyl-[acyl-carrier protein] <=> trans-Hex-2-enoyl-[acp]. (3R)-3-Hydroxyhexanoyl-[acyl-carrier protein] <=> trans-Hex-2-enoyl-[acp] + H2O (R04954, EC 4.2.1.59). Catalysed by 3-hydroxyacyl-[acyl-carrier-protein] dehydratase: fabZ.
8. trans-Hex-2-enoyl-[acp] <=> Hexanoyl-[acp]. Hexanoyl-[acp] + NAD+ <=> trans-Hex-2-enoyl-[acp] + NADH + H+ (R04955, EC 1.3.1.9). Catalysed by enoyl-[acyl-carrier protein] reductase I: LU293_08470. Alternatively: Hexanoyl-[acp] + NADP+ <=> trans-Hex-2-enoyl-[acp] + NADPH + H+ (R04956, EC 1.3.1.10). Catalysed by enoyl-[acyl-carrier protein] reductase I: LU293_08470.
9. Hexanoyl-[acp] + Malonyl-[acyl-carrier protein] <=> 3-Oxooctanoyl-[acp]. Hexanoyl-[acp] + Malonyl-[acyl-carrier protein] <=> 3-Oxooctanoyl-[acp] + CO2 + Acyl-carrier protein (R04957, EC 2.3.1.179, 2.3.1.41). Catalysed by 3-oxoacyl-[acyl-carrier-protein] synthase I: LU293_03780; 3-oxoacyl-[acyl-carrier-protein] synthase II: fabF.
10. 3-Oxooctanoyl-[acp] <=> (3R)-3-Hydroxyoctanoyl-[acyl-carrier protein]. (3R)-3-Hydroxyoctanoyl-[acyl-carrier protein] + NADP+ <=> 3-Oxooctanoyl-[acp] + NADPH + H+ (R04536, EC 1.1.1.100). Catalysed by 3-oxoacyl-[acyl-carrier protein] reductase: fabG, LU293_08415.
11. (3R)-3-Hydroxyoctanoyl-[acyl-carrier protein] <=> trans-Oct-2-enoyl-[acp]. (3R)-3-Hydroxyoctanoyl-[acyl-carrier protein] <=> trans-Oct-2-enoyl-[acp] + H2O (R04537, EC 4.2.1.59). Catalysed by 3-hydroxyacyl-[acyl-carrier-protein] dehydratase: fabZ.
12. trans-Oct-2-enoyl-[acp] <=> Octanoyl-[acp]. Octanoyl-[acp] + NAD+ <=> trans-Oct-2-enoyl-[acp] + NADH + H+ (R04958, EC 1.3.1.9). Catalysed by enoyl-[acyl-carrier protein] reductase I: LU293_08470. Alternatively: Octanoyl-[acp] + NADP+ <=> trans-Oct-2-enoyl-[acp] + NADPH + H+ (R04959, EC 1.3.1.10). Catalysed by enoyl-[acyl-carrier protein] reductase I: LU293_08470.
13. Octanoyl-[acp] + Malonyl-[acyl-carrier protein] <=> 3-Oxodecanoyl-[acp]. Octanoyl-[acp] + Malonyl-[acyl-carrier protein] <=> 3-Oxodecanoyl-[acp] + CO2 + Acyl-carrier protein (R04960, EC 2.3.1.179, 2.3.1.41). Catalysed by 3-oxoacyl-[acyl-carrier-protein] synthase I: LU293_03780; 3-oxoacyl-[acyl-carrier-protein] synthase II: fabF.
14. 3-Oxodecanoyl-[acp] <=> (3R)-3-Hydroxydecanoyl-[acyl-carrier protein]. (3R)-3-Hydroxydecanoyl-[acyl-carrier protein] + NADP+ <=> 3-Oxodecanoyl-[acp] + NADPH (R04534, EC 1.1.1.100). Catalysed by 3-oxoacyl-[acyl-carrier protein] reductase: fabG, LU293_08415.
15. (3R)-3-Hydroxydecanoyl-[acyl-carrier protein] <=> trans-Dec-2-enoyl-[acp]. (3R)-3-Hydroxydecanoyl-[acyl-carrier protein] <=> trans-Dec-2-enoyl-[acp] + H2O (R04535, EC 4.2.1.59). Catalysed by 3-hydroxyacyl-[acyl-carrier-protein] dehydratase: fabZ.
16. trans-Dec-2-enoyl-[acp] <=> Decanoyl-[acp]. Decanoyl-[acp] + NAD+ <=> trans-Dec-2-enoyl-[acp] + NADH + H+ (R04961, EC 1.3.1.9). Catalysed by enoyl-[acyl-carrier protein] reductase I: LU293_08470. Alternatively: Decanoyl-[acp] + NADP+ <=> trans-Dec-2-enoyl-[acp] + NADPH + H+ (R04962, EC 1.3.1.10). Catalysed by enoyl-[acyl-carrier protein] reductase I: LU293_08470.
17. Decanoyl-[acp] + Malonyl-[acyl-carrier protein] <=> 3-Oxododecanoyl-[acp]. Decanoyl-[acp] + Malonyl-[acyl-carrier protein] <=> 3-Oxododecanoyl-[acp] + CO2 + Acyl-carrier protein (R04963, EC 2.3.1.179, 2.3.1.41). Catalysed by 3-oxoacyl-[acyl-carrier-protein] synthase I: LU293_03780; 3-oxoacyl-[acyl-carrier-protein] synthase II: fabF.
18. 3-Oxododecanoyl-[acp] <=> (3R)-3-Hydroxydodecanoyl-[acyl-carrier protein]. (3R)-3-Hydroxydodecanoyl-[acyl-carrier protein] + NADP+ <=> 3-Oxododecanoyl-[acp] + NADPH + H+ (R04964, EC 1.1.1.100). Catalysed by 3-oxoacyl-[acyl-carrier protein] reductase: fabG, LU293_08415.
19. (3R)-3-Hydroxydodecanoyl-[acyl-carrier protein] <=> trans-Dodec-2-enoyl-[acp]. (3R)-3-Hydroxydodecanoyl-[acyl-carrier protein] <=> trans-Dodec-2-enoyl-[acp] + H2O (R04965, EC 4.2.1.59). Catalysed by 3-hydroxyacyl-[acyl-carrier-protein] dehydratase: fabZ.
20. trans-Dodec-2-enoyl-[acp] <=> Dodecanoyl-[acyl-carrier protein]. Dodecanoyl-[acyl-carrier protein] + NAD+ <=> trans-Dodec-2-enoyl-[acp] + NADH + H+ (R04724, EC 1.3.1.9). Catalysed by enoyl-[acyl-carrier protein] reductase I: LU293_08470. Alternatively: Dodecanoyl-[acyl-carrier protein] + NADP+ <=> trans-Dodec-2-enoyl-[acp] + NADPH + H+ (R04725, EC 1.3.1.10). Catalysed by enoyl-[acyl-carrier protein] reductase I: LU293_08470.
21. Dodecanoyl-[acyl-carrier protein] + Malonyl-[acyl-carrier protein] <=> 3-Oxotetradecanoyl-[acp]. Dodecanoyl-[acyl-carrier protein] + Malonyl-[acyl-carrier protein] <=> 3-Oxotetradecanoyl-[acp] + CO2 + Acyl-carrier protein (R04726, EC 2.3.1.179, 2.3.1.41). Catalysed by 3-oxoacyl-[acyl-carrier-protein] synthase I: LU293_03780; 3-oxoacyl-[acyl-carrier-protein] synthase II: fabF.
22. 3-Oxotetradecanoyl-[acp] <=> (3R)-3-Hydroxytetradecanoyl-[acyl-carrier protein]. (3R)-3-Hydroxytetradecanoyl-[acyl-carrier protein] + NADP+ <=> 3-Oxotetradecanoyl-[acp] + NADPH + H+ (R04566, EC 1.1.1.100). Catalysed by 3-oxoacyl-[acyl-carrier protein] reductase: fabG, LU293_08415.
23. (3R)-3-Hydroxytetradecanoyl-[acyl-carrier protein] <=> trans-Tetradec-2-enoyl-[acp]. (3R)-3-Hydroxytetradecanoyl-[acyl-carrier protein] <=> trans-Tetradec-2-enoyl-[acp] + H2O (R04568, EC 4.2.1.59). Catalysed by 3-hydroxyacyl-[acyl-carrier-protein] dehydratase: fabZ.
24. trans-Tetradec-2-enoyl-[acp] <=> Tetradecanoyl-[acp]. Tetradecanoyl-[acp] + NAD+ <=> trans-Tetradec-2-enoyl-[acp] + NADH + H+ (R04966, EC 1.3.1.9). Catalysed by enoyl-[acyl-carrier protein] reductase I: LU293_08470. Alternatively: Tetradecanoyl-[acp] + NADP+ <=> trans-Tetradec-2-enoyl-[acp] + NADPH + H+ (R04967, EC 1.3.1.10). Catalysed by enoyl-[acyl-carrier protein] reductase I: LU293_08470.
25. Tetradecanoyl-[acp] + Malonyl-[acyl-carrier protein] <=> 3-Oxohexadecanoyl-[acp]. Tetradecanoyl-[acp] + Malonyl-[acyl-carrier protein] <=> 3-Oxohexadecanoyl-[acp] + CO2 + Acyl-carrier protein (R04968, EC 2.3.1.179, 2.3.1.41). Catalysed by 3-oxoacyl-[acyl-carrier-protein] synthase I: LU293_03780; 3-oxoacyl-[acyl-carrier-protein] synthase II: fabF.
26. 3-Oxohexadecanoyl-[acp] <=> (3R)-3-Hydroxypalmitoyl-[acyl-carrier protein]. (3R)-3-Hydroxypalmitoyl-[acyl-carrier protein] + NADP+ <=> 3-Oxohexadecanoyl-[acp] + NADPH + H+ (R04543, EC 1.1.1.100). Catalysed by 3-oxoacyl-[acyl-carrier protein] reductase: fabG, LU293_08415.
27. (3R)-3-Hydroxypalmitoyl-[acyl-carrier protein] <=> trans-Hexadec-2-enoyl-[acp]. (3R)-3-Hydroxypalmitoyl-[acyl-carrier protein] <=> trans-Hexadec-2-enoyl-[acp] + H2O (R04544, EC 4.2.1.59). Catalysed by 3-hydroxyacyl-[acyl-carrier-protein] dehydratase: fabZ.
28. trans-Hexadec-2-enoyl-[acp] <=> Hexadecanoyl-[acp]. Hexadecanoyl-[acp] + NAD+ <=> trans-Hexadec-2-enoyl-[acp] + NADH + H+ (R04969, EC 1.3.1.9). Catalysed by enoyl-[acyl-carrier protein] reductase I: LU293_08470. Alternatively: Hexadecanoyl-[acp] + NADP+ <=> trans-Hexadec-2-enoyl-[acp] + NADPH + H+ (R04970, EC 1.3.1.10). Catalysed by enoyl-[acyl-carrier protein] reductase I: LU293_08470.

## Citrate cycle (TCA cycle, Krebs cycle) (module M00009, complete in this genome)
1. Acetyl-CoA + Oxaloacetate <=> Citrate. Citrate + CoA <=> Acetyl-CoA + H2O + Oxaloacetate (R00351, EC 2.3.3.1). Catalysed by citrate synthase: gltA (LU293_04555).
2. Citrate <=> Isocitrate. Citrate <=> cis-Aconitate + H2O (R01325, EC 4.2.1.3). Catalysed by aconitate hydratase 2 / 2-methylisocitrate dehydratase: LU293_02590. Then: Isocitrate <=> cis-Aconitate + H2O (R01900, EC 4.2.1.3). Catalysed by aconitate hydratase 2 / 2-methylisocitrate dehydratase: LU293_02590. Alternatively: Citrate <=> Isocitrate (R01324, EC 4.2.1.3). Catalysed by aconitate hydratase 2 / 2-methylisocitrate dehydratase: LU293_02590.
3. Isocitrate <=> 2-Oxoglutarate. Isocitrate + NADP+ <=> Oxalosuccinate + NADPH + H+ (R01899, EC 1.1.1.42). Catalysed by isocitrate dehydrogenase: LU293_02860. Then: Oxalosuccinate <=> 2-Oxoglutarate + CO2 (R00268, EC 1.1.1.42). Catalysed by isocitrate dehydrogenase: LU293_02860. Alternatively: Isocitrate + NADP+ <=> 2-Oxoglutarate + CO2 + NADPH + H+ (R00267, EC 1.1.1.42). Catalysed by isocitrate dehydrogenase: LU293_02860.
4. 2-Oxoglutarate + Enzyme N6-(lipoyl)lysine => [Dihydrolipoyllysine-residue succinyltransferase] S-succinyldihydrolipoyllysine. 2-Oxoglutarate + Thiamin diphosphate <=> 3-Carboxy-1-hydroxypropyl-ThPP + CO2 (R00621, EC 1.2.4.2). Catalysed by 2-oxoglutarate dehydrogenase E1 component: LU293_04525. Then: 3-Carboxy-1-hydroxypropyl-ThPP + Enzyme N6-(lipoyl)lysine <=> [Dihydrolipoyllysine-residue succinyltransferase] S-succinyldihydrolipoyllysine + Thiamin diphosphate (R03316, EC 1.2.4.2). Catalysed by 2-oxoglutarate dehydrogenase E1 component: LU293_04525. Alternatively: 2-Oxoglutarate + Enzyme N6-(lipoyl)lysine <=> [Dihydrolipoyllysine-residue succinyltransferase] S-succinyldihydrolipoyllysine + CO2 (R01700, EC 1.2.4.2). Catalysed by 2-oxoglutarate dehydrogenase E1 component: LU293_04525.
5. [Dihydrolipoyllysine-residue succinyltransferase] S-succinyldihydrolipoyllysine => Succinyl-CoA + Enzyme N6-(dihydrolipoyl)lysine. Succinyl-CoA + Enzyme N6-(dihydrolipoyl)lysine <=> CoA + [Dihydrolipoyllysine-residue succinyltransferase] S-succinyldihydrolipoyllysine (R02570, EC 2.3.1.61). Catalysed by 2-oxoglutarate dehydrogenase E2 component (dihydrolipoamide succinyltransferase): odhB (LU293_04520).
6. Enzyme N6-(dihydrolipoyl)lysine <=> Enzyme N6-(lipoyl)lysine. Enzyme N6-(dihydrolipoyl)lysine + NAD+ <=> Enzyme N6-(lipoyl)lysine + NADH + H+ (R07618, EC 1.8.1.4). Catalysed by dihydrolipoyl dehydrogenase: lpdA (LU293_04510).
7. Succinyl-CoA <=> Succinate. Succinyl-CoA + Acetate <=> Acetyl-CoA + Succinate (R10343, EC 2.8.3.18). Catalysed by succinyl-CoA:acetate CoA-transferase: LU293_09200.
8. Succinate <=> Fumarate. Quinone + Succinate <=> Hydroquinone + Fumarate (R02164, EC 1.3.5.1). Catalysed by succinate dehydrogenase flavoprotein subunit: sdhA (LU293_04540); succinate dehydrogenase iron-sulfur subunit: LU293_04535; succinate dehydrogenase cytochrome b subunit: sdhC (LU293_04550); succinate dehydrogenase membrane anchor subunit: sdhD (LU293_04545).
9. Fumarate <=> (S)-Malate. (S)-Malate <=> Fumarate + H2O (R01082, EC 4.2.1.2). Catalysed by fumarate hydratase, class I: LU293_06075.
10. (S)-Malate <=> Oxaloacetate. (S)-Malate + NAD+ <=> Oxaloacetate + NADH + H+ (R00342, EC 1.1.1.37). Catalysed by malate dehydrogenase: LU293_02105.

## Valine/isoleucine biosynthesis, pyruvate => valine / 2-oxobutanoate => isoleucine (module M00019, complete in this genome)
1. Pyruvate <=> (S)-2-Acetolactate. (S)-2-Acetolactate + CO2 <=> 2 Pyruvate (R00226, EC 2.2.1.6). Catalysed by acetolactate synthase I/II/III large subunit: LU293_06700; acetolactate synthase I/III small subunit: ilvN (LU293_06705).
2. (S)-2-Acetolactate <=> 3-Hydroxy-3-methyl-2-oxobutanoic acid (R05071, EC 1.1.1.86). Catalysed by ketol-acid reductoisomerase: ilvC (LU293_06730).
3. 3-Hydroxy-3-methyl-2-oxobutanoic acid => (R)-2,3-Dihydroxy-3-methylbutanoate. (R)-2,3-Dihydroxy-3-methylbutanoate + NADP+ <=> 3-Hydroxy-3-methyl-2-oxobutanoic acid + NADPH + H+ (R04440, EC 1.1.1.86). Catalysed by ketol-acid reductoisomerase: ilvC.
* Alternative to steps 2-3: (S)-2-Acetolactate => (R)-2,3-Dihydroxy-3-methylbutanoate. (R)-2,3-Dihydroxy-3-methylbutanoate + NADP+ <=> (S)-2-Acetolactate + NADPH + H+ (R04439, EC 1.1.1.86). Catalysed by ketol-acid reductoisomerase: ilvC.
4. (R)-2,3-Dihydroxy-3-methylbutanoate <=> 3-Methyl-2-oxobutanoic acid. (R)-2,3-Dihydroxy-3-methylbutanoate <=> 3-Methyl-2-oxobutanoic acid + H2O (R04441, EC 4.2.1.9). Catalysed by dihydroxy-acid dehydratase: ilvD (LU293_00920).
5. 3-Methyl-2-oxobutanoic acid <=> L-Valine. L-Valine + 2-Oxoglutarate <=> 3-Methyl-2-oxobutanoic acid + L-Glutamate (R01214, EC 2.6.1.42). Catalysed by branched-chain amino acid aminotransferase: LU293_09265.
6. New starting compound: 2-Oxobutanoate <=> (S)-2-Aceto-2-hydroxybutanoate. Pyruvate + 2-Oxobutanoate <=> (S)-2-Aceto-2-hydroxybutanoate + CO2 (R08648, EC 2.2.1.6). Catalysed by acetolactate synthase I/II/III large subunit: LU293_06700; acetolactate synthase I/III small subunit: ilvN.
7. (S)-2-Aceto-2-hydroxybutanoate <=> (R)-3-Hydroxy-3-methyl-2-oxopentanoate (R05069, EC 1.1.1.86). Catalysed by ketol-acid reductoisomerase: ilvC.
8. (R)-3-Hydroxy-3-methyl-2-oxopentanoate => (R)-2,3-Dihydroxy-3-methylpentanoate. (R)-2,3-Dihydroxy-3-methylpentanoate + NADP+ <=> (R)-3-Hydroxy-3-methyl-2-oxopentanoate + NADPH + H+ (R05068, EC 1.1.1.86). Catalysed by ketol-acid reductoisomerase: ilvC.
9. (R)-2,3-Dihydroxy-3-methylpentanoate <=> (S)-3-Methyl-2-oxopentanoic acid. (R)-2,3-Dihydroxy-3-methylpentanoate <=> (S)-3-Methyl-2-oxopentanoic acid + H2O (R05070, EC 4.2.1.9). Catalysed by dihydroxy-acid dehydratase: ilvD.
10. (S)-3-Methyl-2-oxopentanoic acid <=> L-Isoleucine. L-Isoleucine + 2-Oxoglutarate <=> (S)-3-Methyl-2-oxopentanoic acid + L-Glutamate (R02199, EC 2.6.1.42). Catalysed by branched-chain amino acid aminotransferase: LU293_09265.

## De novo purine biosynthesis, PRPP + glutamine => IMP (module M00048, complete in this genome)
1. 5-Phospho-alpha-D-ribose 1-diphosphate + L-Glutamine <=> 5-Phosphoribosylamine. 5-Phosphoribosylamine + Diphosphate + L-Glutamate <=> L-Glutamine + 5-Phospho-alpha-D-ribose 1-diphosphate + H2O (R01072, EC 2.4.2.14). Catalysed by amidophosphoribosyltransferase: purF (LU293_01360).
2. 5-Phosphoribosylamine <=> 5'-Phosphoribosylglycinamide. ATP + 5-Phosphoribosylamine + Glycine <=> ADP + Orthophosphate + 5'-Phosphoribosylglycinamide (R04144, EC 6.3.4.13). Catalysed by phosphoribosylamine---glycine ligase: purD (LU293_09300).
3. 5'-Phosphoribosylglycinamide <=> 5'-Phosphoribosyl-N-formylglycinamide. 10-Formyltetrahydrofolate + 5'-Phosphoribosylglycinamide <=> Tetrahydrofolate + 5'-Phosphoribosyl-N-formylglycinamide (R04325, EC 2.1.2.2). Catalysed by phosphoribosylglycinamide formyltransferase 1: purN (LU293_08000).
4. 5'-Phosphoribosyl-N-formylglycinamide <=> 2-(Formamido)-N1-(5'-phosphoribosyl)acetamidine. ATP + 5'-Phosphoribosyl-N-formylglycinamide + L-Glutamine + H2O <=> ADP + Orthophosphate + 2-(Formamido)-N1-(5'-phosphoribosyl)acetamidine + L-Glutamate (R04463, EC 6.3.5.3). Catalysed by phosphoribosylformylglycinamidine synthase: purL (LU293_04035).
5. 2-(Formamido)-N1-(5'-phosphoribosyl)acetamidine <=> Aminoimidazole ribotide. ATP + 2-(Formamido)-N1-(5'-phosphoribosyl)acetamidine <=> ADP + Orthophosphate + Aminoimidazole ribotide (R04208, EC 6.3.3.1). Catalysed by phosphoribosylformylglycinamidine cyclo-ligase: purM (LU293_07995).
6. Aminoimidazole ribotide <=> 5-Carboxyamino-1-(5-phospho-D-ribosyl)imidazole. ATP + Aminoimidazole ribotide + HCO3- <=> ADP + Orthophosphate + 5-Carboxyamino-1-(5-phospho-D-ribosyl)imidazole (R07404, EC 6.3.4.18). Catalysed by 5-(carboxyamino)imidazole ribonucleotide synthase: LU293_06645.
7. 5-Carboxyamino-1-(5-phospho-D-ribosyl)imidazole <=> 1-(5-Phospho-D-ribosyl)-5-amino-4-imidazolecarboxylate (R07405, EC 5.4.99.18). Catalysed by 5-(carboxyamino)imidazole ribonucleotide mutase: purE (LU293_06650).
8. 1-(5-Phospho-D-ribosyl)-5-amino-4-imidazolecarboxylate <=> 1-(5'-Phosphoribosyl)-5-amino-4-(N-succinocarboxamide)-imidazole. ATP + 1-(5-Phospho-D-ribosyl)-5-amino-4-imidazolecarboxylate + L-Aspartate <=> ADP + Orthophosphate + 1-(5'-Phosphoribosyl)-5-amino-4-(N-succinocarboxamide)-imidazole (R04591, EC 6.3.2.6). Catalysed by phosphoribosylaminoimidazole-succinocarboxamide synthase: LU293_04655.
9. 1-(5'-Phosphoribosyl)-5-amino-4-(N-succinocarboxamide)-imidazole <=> 1-(5'-Phosphoribosyl)-5-amino-4-imidazolecarboxamide. 1-(5'-Phosphoribosyl)-5-amino-4-(N-succinocarboxamide)-imidazole <=> Fumarate + 1-(5'-Phosphoribosyl)-5-amino-4-imidazolecarboxamide (R04559, EC 4.3.2.2). Catalysed by adenylosuccinate lyase: purB (LU293_01540).
10. 1-(5'-Phosphoribosyl)-5-amino-4-imidazolecarboxamide <=> 1-(5'-Phosphoribosyl)-5-formamido-4-imidazolecarboxamide. 10-Formyltetrahydrofolate + 1-(5'-Phosphoribosyl)-5-amino-4-imidazolecarboxamide <=> Tetrahydrofolate + 1-(5'-Phosphoribosyl)-5-formamido-4-imidazolecarboxamide (R04560, EC 2.1.2.3). Catalysed by phosphoribosylaminoimidazolecarboxamide formyltransferase / IMP cyclohydrolase: purH (LU293_07555).
11. 1-(5'-Phosphoribosyl)-5-formamido-4-imidazolecarboxamide <=> IMP. IMP + H2O <=> 1-(5'-Phosphoribosyl)-5-formamido-4-imidazolecarboxamide (R01127, EC 3.5.4.10). Catalysed by phosphoribosylaminoimidazolecarboxamide formyltransferase / IMP cyclohydrolase: purH.

## Histidine biosynthesis, PRPP => histidine (module M00026, complete in this genome)
1. 5-Phospho-alpha-D-ribose 1-diphosphate <=> 1-(5-Phospho-D-ribosyl)-ATP. 1-(5-Phospho-D-ribosyl)-ATP + Diphosphate <=> ATP + 5-Phospho-alpha-D-ribose 1-diphosphate (R01071, EC 2.4.2.17). Catalysed by ATP phosphoribosyltransferase: hisG (LU293_06060).
2. 1-(5-Phospho-D-ribosyl)-ATP <=> Phosphoribosyl-AMP. 1-(5-Phospho-D-ribosyl)-ATP + H2O <=> Phosphoribosyl-AMP + Diphosphate (R04035, EC 3.6.1.31). Catalysed by phosphoribosyl-AMP cyclohydrolase / phosphoribosyl-ATP pyrophosphohydrolase: hisIE (LU293_05760).
3. Phosphoribosyl-AMP <=> 5-(5-Phospho-D-ribosylaminoformimino)-1-(5-phosphoribosyl)-imidazole-4-carboxamide. Phosphoribosyl-AMP + H2O <=> 5-(5-Phospho-D-ribosylaminoformimino)-1-(5-phosphoribosyl)-imidazole-4-carboxamide (R04037, EC 3.5.4.19). Catalysed by phosphoribosyl-AMP cyclohydrolase / phosphoribosyl-ATP pyrophosphohydrolase: hisIE.
4. 5-(5-Phospho-D-ribosylaminoformimino)-1-(5-phosphoribosyl)-imidazole-4-carboxamide <=> N-(5'-Phospho-D-1'-ribulosylformimino)-5-amino-1-(5''-phospho-D-ribosyl)-4-imidazolecarboxamide (R04640, EC 5.3.1.16). Catalysed by phosphoribosylformimino-5-aminoimidazole carboxamide ribotide isomerase: hisA (LU293_02490).
5. N-(5'-Phospho-D-1'-ribulosylformimino)-5-amino-1-(5''-phospho-D-ribosyl)-4-imidazolecarboxamide <=> D-erythro-1-(Imidazol-4-yl)glycerol 3-phosphate. N-(5'-Phospho-D-1'-ribulosylformimino)-5-amino-1-(5''-phospho-D-ribosyl)-4-imidazolecarboxamide + L-Glutamine <=> D-erythro-1-(Imidazol-4-yl)glycerol 3-phosphate + 1-(5'-Phosphoribosyl)-5-amino-4-imidazolecarboxamide + L-Glutamate (R04558, EC 4.3.2.10). Catalysed by imidazole glycerol-phosphate synthase subunit HisF: hisF (LU293_05875); imidazole glycerol-phosphate synthase subunit HisH: hisH (LU293_04955).
6. D-erythro-1-(Imidazol-4-yl)glycerol 3-phosphate <=> 3-(Imidazol-4-yl)-2-oxopropyl phosphate. D-erythro-1-(Imidazol-4-yl)glycerol 3-phosphate <=> 3-(Imidazol-4-yl)-2-oxopropyl phosphate + H2O (R03457, EC 4.2.1.19). Catalysed by imidazoleglycerol-phosphate dehydratase: hisB (LU293_04960).
7. 3-(Imidazol-4-yl)-2-oxopropyl phosphate <=> L-Histidinol phosphate. L-Histidinol phosphate + 2-Oxoglutarate <=> 3-(Imidazol-4-yl)-2-oxopropyl phosphate + L-Glutamate (R03243, EC 2.6.1.9). Catalysed by histidinol-phosphate aminotransferase: hisC (LU293_06070).
8. L-Histidinol phosphate <=> L-Histidinol. L-Histidinol phosphate + H2O <=> L-Histidinol + Orthophosphate (R03013, EC 3.1.3.15). Catalysed by histidinol-phosphatase: LU293_01595.
9. L-Histidinol <=> L-Histidinal. L-Histidinol + NAD+ <=> L-Histidinal + NADH + H+ (R03012, EC 1.1.1.23). Catalysed by histidinol dehydrogenase: hisD (LU293_06065).
10. L-Histidinal <=> L-Histidine. L-Histidinal + H2O + NAD+ <=> L-Histidine + NADH + H+ (R01163, EC 1.1.1.23). Catalysed by histidinol dehydrogenase: hisD.

## Lysine biosynthesis, succinyl-DAP pathway, aspartate => lysine (module M00016, complete in this genome)
1. L-Aspartate <=> 4-Phospho-L-aspartate. ATP + L-Aspartate <=> ADP + 4-Phospho-L-aspartate (R00480, EC 2.7.2.4). Catalysed by aspartate kinase: LU293_01285.
2. 4-Phospho-L-aspartate <=> L-Aspartate 4-semialdehyde. L-Aspartate 4-semialdehyde + Orthophosphate + NADP+ <=> 4-Phospho-L-aspartate + NADPH + H+ (R02291, EC 1.2.1.11). Catalysed by aspartate-semialdehyde dehydrogenase: asd (LU293_00790).
3. L-Aspartate 4-semialdehyde <=> (2S,4S)-4-Hydroxy-2,3,4,5-tetrahydrodipicolinate. L-Aspartate 4-semialdehyde + Pyruvate <=> (2S,4S)-4-Hydroxy-2,3,4,5-tetrahydrodipicolinate + H2O (R10147, EC 4.3.3.7). Catalysed by 4-hydroxy-tetrahydrodipicolinate synthase: dapA (LU293_04665).
4. (2S,4S)-4-Hydroxy-2,3,4,5-tetrahydrodipicolinate <=> 2,3,4,5-Tetrahydrodipicolinate. 2,3,4,5-Tetrahydrodipicolinate + NAD+ + H2O <=> (2S,4S)-4-Hydroxy-2,3,4,5-tetrahydrodipicolinate + NADH + H+ (R04198, EC 1.17.1.8). Catalysed by 4-hydroxy-tetrahydrodipicolinate reductase: dapB (LU293_04850). Alternatively: 2,3,4,5-Tetrahydrodipicolinate + NADP+ + H2O <=> (2S,4S)-4-Hydroxy-2,3,4,5-tetrahydrodipicolinate + NADPH + H+ (R04199, EC 1.17.1.8). Catalysed by 4-hydroxy-tetrahydrodipicolinate reductase: dapB.
5. 2,3,4,5-Tetrahydrodipicolinate <=> N-Succinyl-2-L-amino-6-oxoheptanedioate. Succinyl-CoA + 2,3,4,5-Tetrahydrodipicolinate + H2O <=> CoA + N-Succinyl-2-L-amino-6-oxoheptanedioate (R04365, EC 2.3.1.117). Catalysed by 2,3,4,5-tetrahydropyridine-2,6-dicarboxylate N-succinyltransferase: dapD (LU293_02620).
6. N-Succinyl-2-L-amino-6-oxoheptanedioate <=> N-Succinyl-LL-2,6-diaminoheptanedioate. N-Succinyl-LL-2,6-diaminoheptanedioate + 2-Oxoglutarate <=> N-Succinyl-2-L-amino-6-oxoheptanedioate + L-Glutamate (R04475, EC 2.6.1.17). Catalysed by acetylornithine/N-succinyldiaminopimelate aminotransferase: LU293_09000.
7. N-Succinyl-LL-2,6-diaminoheptanedioate <=> LL-2,6-Diaminoheptanedioate. N-Succinyl-LL-2,6-diaminoheptanedioate + H2O <=> Succinate + LL-2,6-Diaminoheptanedioate (R02734, EC 3.5.1.18). Catalysed by succinyl-diaminopimelate desuccinylase: dapE (LU293_06810).
8. LL-2,6-Diaminoheptanedioate <=> meso-2,6-Diaminoheptanedioate (R02735, EC 5.1.1.7). Catalysed by diaminopimelate epimerase: dapF (LU293_06910).
9. meso-2,6-Diaminoheptanedioate <=> L-Lysine. meso-2,6-Diaminoheptanedioate <=> L-Lysine + CO2 (R00451, EC 4.1.1.20). Catalysed by diaminopimelate decarboxylase: lysA (LU293_06915).

## Gluconeogenesis, oxaloacetate => fructose-6P (module M00003, complete in this genome)
1. Oxaloacetate <=> Phosphoenolpyruvate. GTP + Oxaloacetate <=> GDP + Phosphoenolpyruvate + CO2 (R00431, EC 4.1.1.32). Catalysed by phosphoenolpyruvate carboxykinase (GTP): LU293_08705. Alternatively: ITP + Oxaloacetate <=> IDP + Phosphoenolpyruvate + CO2 (R00726, EC 4.1.1.32). Catalysed by phosphoenolpyruvate carboxykinase (GTP): LU293_08705.
2. Phosphoenolpyruvate <=> 2-Phospho-D-glycerate. 2-Phospho-D-glycerate <=> Phosphoenolpyruvate + H2O (R00658, EC 4.2.1.11). Catalysed by enolase 1/2/3: eno (LU293_07865).
3. 2-Phospho-D-glycerate <=> 3-Phospho-D-glycerate (R01518, EC 5.4.2.11, 5.4.2.12). Catalysed by 2,3-bisphosphoglycerate-dependent phosphoglycerate mutase: LU293_00635; 2,3-bisphosphoglycerate-independent phosphoglycerate mutase: gpmI (LU293_08610).
4. 3-Phospho-D-glycerate <=> 3-Phospho-D-glyceroyl phosphate. ATP + 3-Phospho-D-glycerate <=> ADP + 3-Phospho-D-glyceroyl phosphate (R01512, EC 2.7.2.3). Catalysed by phosphoglycerate kinase: LU293_09635.
5. 3-Phospho-D-glyceroyl phosphate <=> D-Glyceraldehyde 3-phosphate. D-Glyceraldehyde 3-phosphate + Orthophosphate + NAD+ <=> 3-Phospho-D-glyceroyl phosphate + NADH + H+ (R01061, EC 1.2.1.12). Catalysed by glyceraldehyde 3-phosphate dehydrogenase (phosphorylating): LU293_07180, LU293_08435.
6. D-Glyceraldehyde 3-phosphate <=> Glycerone phosphate (R01015, EC 5.3.1.1). Catalysed by triosephosphate isomerase (TIM): tpiA (LU293_05560).
7. Glycerone phosphate + D-Glyceraldehyde 3-phosphate <=> D-Fructose 1,6-bisphosphate. D-Fructose 1,6-bisphosphate <=> Glycerone phosphate + D-Glyceraldehyde 3-phosphate (R01068, EC 4.1.2.13). Catalysed by fructose-bisphosphate aldolase, class II: fba (LU293_09645).
8. D-Fructose 1,6-bisphosphate <=> D-Fructose 6-phosphate. D-Fructose 1,6-bisphosphate + H2O <=> D-Fructose 6-phosphate + Orthophosphate (R00762, EC 3.1.3.11). Catalysed by fructose-1,6-bisphosphatase I: LU293_06765.

## Deoxyribonucleotide biosynthesis, ADP/GDP/CDP/UDP => dATP/dGTP/dCTP/dUTP (module M00053, complete in this genome)
1. ADP <=> dADP. dADP + Thioredoxin disulfide + H2O <=> Thioredoxin + ADP (R02017, EC 1.17.4.1). Catalysed by ribonucleoside-diphosphate reductase alpha chain: nrdA (LU293_00555); ribonucleoside-diphosphate reductase beta chain: nrdB (LU293_09285).
2. dADP <=> dATP. ATP + dADP <=> ADP + dATP (R01137, EC 2.7.4.6). Catalysed by nucleoside-diphosphate kinase: ndk (LU293_01200).
3. New starting compound: GDP <=> dGDP. dGDP + Thioredoxin disulfide + H2O <=> GDP + Thioredoxin (R02019, EC 1.17.4.1). Catalysed by ribonucleoside-diphosphate reductase alpha chain: nrdA; ribonucleoside-diphosphate reductase beta chain: nrdB.
4. dGDP <=> dGTP. ATP + dGDP <=> ADP + dGTP (R01857, EC 2.7.4.6). Catalysed by nucleoside-diphosphate kinase: ndk.
5. New starting compound: CDP <=> dCDP. dCDP + Thioredoxin disulfide + H2O <=> Thioredoxin + CDP (R02024, EC 1.17.4.1). Catalysed by ribonucleoside-diphosphate reductase alpha chain: nrdA; ribonucleoside-diphosphate reductase beta chain: nrdB.
6. dCDP <=> dCTP. ATP + dCDP <=> ADP + dCTP (R02326, EC 2.7.4.6). Catalysed by nucleoside-diphosphate kinase: ndk.
7. New starting compound: UDP <=> dUDP. dUDP + Thioredoxin disulfide + H2O <=> Thioredoxin + UDP (R02018, EC 1.17.4.1). Catalysed by ribonucleoside-diphosphate reductase alpha chain: nrdA; ribonucleoside-diphosphate reductase beta chain: nrdB.
8. dUDP <=> dUTP. ATP + dUDP <=> ADP + dUTP (R02331, EC 2.7.4.6). Catalysed by nucleoside-diphosphate kinase: ndk.

## PreQ1 biosynthesis, GTP => 7-Aminomethyl-7-deazaguanine (module M00988, complete in this genome)
1. GTP <=> Formamidopyrimidine nucleoside triphosphate. GTP + H2O <=> Formamidopyrimidine nucleoside triphosphate (R00428, EC 3.5.4.16). Catalysed by GTP cyclohydrolase IA: folE (LU293_00785).
2. Formamidopyrimidine nucleoside triphosphate <=> 2,5-Diaminopyrimidine nucleoside triphosphate. Formamidopyrimidine nucleoside triphosphate + H2O <=> 2,5-Diaminopyrimidine nucleoside triphosphate + Formate (R05046, EC 3.5.4.16). Catalysed by GTP cyclohydrolase IA: folE.
3. 2,5-Diaminopyrimidine nucleoside triphosphate <=> 2,5-Diamino-6-(5'-triphosphoryl-3',4'-trihydroxy-2'-oxopentyl)-amino-4-oxopyrimidine (R05048, EC 3.5.4.16). Catalysed by GTP cyclohydrolase IA: folE.
4. 2,5-Diamino-6-(5'-triphosphoryl-3',4'-trihydroxy-2'-oxopentyl)-amino-4-oxopyrimidine <=> 7,8-Dihydroneopterin 3'-triphosphate. 7,8-Dihydroneopterin 3'-triphosphate + H2O <=> 2,5-Diamino-6-(5'-triphosphoryl-3',4'-trihydroxy-2'-oxopentyl)-amino-4-oxopyrimidine (R04639, EC 3.5.4.16). Catalysed by GTP cyclohydrolase IA: folE.
5. 7,8-Dihydroneopterin 3'-triphosphate <=> 6-Carboxy-5,6,7,8-tetrahydropterin. 7,8-Dihydroneopterin 3'-triphosphate + H2O <=> 6-Carboxy-5,6,7,8-tetrahydropterin + Acetaldehyde + Triphosphate (R09959, EC 4.1.2.50). Catalysed by 6-pyruvoyltetrahydropterin/6-carboxytetrahydropterin synthase: LU293_01045.
6. 6-Carboxy-5,6,7,8-tetrahydropterin <=> 7-Carboxy-7-carbaguanine. 6-Carboxy-5,6,7,8-tetrahydropterin <=> 7-Carboxy-7-carbaguanine + Ammonia (R10002, EC 4.3.99.3). Catalysed by 7-carboxy-7-deazaguanine synthase: LU293_02265.
7. 7-Carboxy-7-carbaguanine <=> 7-Cyano-7-carbaguanine. 2 ATP + Ammonia + 7-Carboxy-7-carbaguanine <=> 2 AMP + 2 Diphosphate + 7-Cyano-7-carbaguanine (R09978, EC 6.3.4.20). Catalysed by 7-cyano-7-deazaguanine synthase: queC (LU293_01335).
8. 7-Cyano-7-carbaguanine <=> 7-Aminomethyl-7-carbaguanine. 7-Aminomethyl-7-carbaguanine + 2 NADP+ <=> 7-Cyano-7-carbaguanine + 2 NADPH + 2 H+ (R07605, EC 1.7.1.13). Catalysed by 7-cyano-7-deazaguanine reductase: queF (LU293_01760).

## Shikimate pathway, phosphoenolpyruvate + erythrose-4P => chorismate (module M00022, complete in this genome)
1. Phosphoenolpyruvate + D-Erythrose 4-phosphate <=> 2-Dehydro-3-deoxy-D-arabino-heptonate 7-phosphate. Phosphoenolpyruvate + D-Erythrose 4-phosphate + H2O <=> 2-Dehydro-3-deoxy-D-arabino-heptonate 7-phosphate + Orthophosphate (R01826, EC 2.5.1.54). Catalysed by 3-deoxy-7-phosphoheptulonate synthase: LU293_01105.
